Methionine Metabolism in Escherichia coli str. K-12 substr. MG1655
Subsystem of EX_glc__D_e10.0-EX_glu__L_e8.33Context_Model (extrevaro/e-merlin), a genome-scale metabolic model of Escherichia coli str. K-12 substr. MG1655. It holds 10 reactions and 12 genes.
The model file names no subsystems; reactions are grouped by the subsystem or pathway that their identifiers have in BiGG, VMH, KEGG or MetaCyc, so a group may be only a fragment of its pathway.

- S-Adenosyl-L-homocysteine + H2O → Adenine + S-Ribosyl-L-homocysteine in the cytosol. S-adenosylhomocysteine nucleosidase (EC 3.2.2.9), encoded by mtn.
- S-Ribosyl-L-homocysteine → 4,5-dihydroxy-2,3-pentanedione + L-Homocysteine in the cytosol. S-ribosylhomocysteine cleavage enzyme (EC 4.4.1.21), encoded by luxS.
- 4,5-dihydroxy-2,3-pentanedione → (2R,4S)-2-methyl-2,4-dihydroxydihydrofuran-3-one in the cytosol. 4,5-dihydroxy-2,3-pentanedione cyclization (spontaneous), spontaneous (no gene).
- H2O + (2R,4S)-2-methyl-2,4-dihydroxydihydrofuran-3-one → (2R,4S)-2-methyl-2,3,3,4-tetrahydroxytetrahydrofuran in the cytosol. (2R,4S)-2-methyl-2,3,3,4-tetrahydroxytetrahydrofuran synthesis (spontaneous), spontaneous (no gene).
- 5-Methyltetrahydrofolate + L-Homocysteine → H+ + L-Methionine + 5,6,7,8-Tetrahydrofolate in the cytosol. Methionine synthase (EC 2.1.1.13), encoded by metE or metH.
- ATP C10H12N5O13P3 + H2O + L-Methionine → S-Adenosyl-L-methionine + Phosphate + Diphosphate in the cytosol. Methionine adenosyltransferase (EC 2.5.1.6), encoded by metK.
- L-Homoserine + Succinyl-CoA → CoA + O-Succinyl-L-homoserine in the cytosol. Homoserine O-succinyltransferase (EC 2.3.1.46), encoded by metA.
- L-Cysteine + O-Succinyl-L-homoserine → L-Cystathionine + H+ + Succinate in the cytosol. O-succinylhomoserine lyase (L-cysteine) (EC 2.5.1.48), encoded by metB.
- L-Cystathionine + H2O → L-Homocysteine + Ammonium + Pyruvate in the cytosol. Cystathionine b-lyase (EC 4.4.1.8), encoded by malY or metC.
- L-methionine-R-sulfoxide + Reduced thioredoxin → H2O + L-Methionine + Oxidized thioredoxin in the cytosol. L-methionine-R-sulfoxide reductase (EC 1.8.4.14), encoded by (msrB and trxC) or (msrB and trxA).

Genes: mtn, malY, metC, metA, metK, metE, metH, msrB, trxC, trxA, metB, luxS